A KEGG organism pathway
Organism: Variovorax sp. YR566 (Prokaryotes > Bacteria > Betaproteobacteria > Variovorax)
Derived from the reference map by orthology, which does not show that the pathway is active here.
Only part of this genome's gene assignments is listed here.

[Reactions]
- dTDP-glucose => dTDP-4-oxo-6-deoxy-D-glucose. dTDP-glucose <=> dTDP-4-oxo-6-deoxy-D-glucose + H2O (R06513, EC 4.2.1.46). Catalysed by dTDP-glucose 4,6-dehydratase: rfbB (ACTG4X_05670).
- D-Glucose 1-phosphate <=> D-Glucose 6-phosphate (R08639, EC 5.4.2.2). Catalysed by phosphoglucomutase: pgm (ACTG4X_18915).

Name of this pathway: Streptomycin biosynthesis - Variovorax sp. YR566
KEGG pathway vay00521
Class: Metabolism > Biosynthesis of other secondary metabolites
